One subsystem of Staphylococcus aureus subsp. aureus NCTC 8325 SEED model (ModelSEED/ProjectNotebooks), a genome-scale metabolic model of Staphylococcus aureus subsp. aureus NCTC 8325: 14 reactions and 15 genes.

reaction | equation | compartment | EC | gene rule | PMID
(S)-Malate hydro-lyase | L-Malate <-> H2O + Fumarate | cytosol | 4.2.1.2 | peg.1872 | -
Succinate:CoA ligase (ADP-forming) | ATP + CoA + Succinate <-> ADP + Phosphate + Succinyl-CoA | cytosol | 6.2.1.5 | peg.1165 and peg.1166 | -
2-oxoglutarate synthase (rev) | CO2 + H+ + Succinyl-CoA + Reducedferredoxin <-> CoA + 2-Oxoglutarate + Oxidizedferredoxin | cytosol | 1.2.7.3 | peg.1211 and peg.1212 | -
2-Oxoglutarate:Thiamin diphosphate 2-oxidoreductase(decarboxylating | 2-Oxoglutarate + TPP + H+ -> CO2 + 3-Carboxy-1-hydroxypropyl-ThPP | cytosol | 1.2.4.2 | peg.1336 | -
3-Carboxy-1-hydroxypropyl-ThPP:lipoamde | Lipoamide + 3-Carboxy-1-hydroxypropyl-ThPP <-> TPP + S-Succinyldihydrolipoamide | cytosol | 1.2.4.2 | peg.1336 | -
succinyl-CoA:enzyme N6-(dihydrolipoyl)lysine S-succinyltransferase | Succinyl-CoA + Dihydrolipoamide <-> CoA + S-Succinyldihydrolipoamide | cytosol | 2.3.1.61 | peg.1335 | -
Dihydrolipoamide:NAD+ oxidoreductase | NAD + Dihydrolipoamide <-> NADH + H+ + Lipoamide | cytosol | 1.8.1.4 | (peg.1001) or (peg.1521) or (peg.563) | -
(S)-Malate:(acceptor) oxidoreductase | FAD + L-Malate <-> Oxaloacetate + FADH2 | cytosol | 1.1.99.16 | (peg.2501) or (peg.2772) | -
Citrate oxaloacetate-lyase ((pro-3S)-CH2COO- -> acetyl-CoA) | H2O + Acetyl-CoA + Oxaloacetate -> CoA + H+ + Citrate | cytosol | 2.3.3.1 | peg.1636 | -
citrate hydro-lyase | Citrate <-> Isocitrate | cytosol | 4.2.1.3 | peg.1287 | -
Isocitrate:NADP+ oxidoreductase (decarboxylating) | NADP + Isocitrate <-> NADPH + H+ + Oxalosuccinate | cytosol | 1.1.1.42 | peg.1635 | -
Oxalosuccinate:NADP+ oxidoreductase (decarboxylating) | H+ + Oxalosuccinate -> CO2 + 2-Oxoglutarate | cytosol | 1.1.1.42 | peg.1635 | -
isocitrate hydro-lyase | Isocitrate <-> H2O + cis-Aconitate | cytosol | 4.2.1.3 | peg.1287 | -
citrate hydro-lyase | Citrate <-> H2O + cis-Aconitate | cytosol | 4.2.1.3 | peg.1287 | -

Genes: peg.1635, peg.1287, peg.1872, peg.1636, peg.1165, peg.1166, peg.1211, peg.1212, peg.1001, peg.1521, peg.563, peg.2501, peg.2772, peg.1335, peg.1336

Subsystem: TCA Cycle